Pyruvate metabolism in an organism or community that the file does not name
Subsystem of SRR9205757.asm1 (Gibbons-Lab/2021_microbiome_course_data), a genome-scale metabolic model of an organism or community that the file does not name. It holds 19 reactions and 25 genes.
The model file names no subsystems; reactions are grouped by the subsystem or pathway that their identifiers have in BiGG, VMH, KEGG or MetaCyc, so a group may be only a fragment of its pathway.

- Acetate + ATP <-> Acetyl-adenylate + Diphosphate in the cytosol. AADb, encoded by k141_288_407.
- Acetyl-adenylate + Coenzyme A <-> Acetyl-CoA + AMP in the cytosol. AADa, encoded by k141_288_407.
- Acetaldehyde + Coenzyme A + Nicotinamide adenine dinucleotide <-> Acetyl-CoA + H+ + Nicotinamide adenine dinucleotide - reduced in the cytosol. Acetaldehyde dehydrogenase (acetylating) (EC 1.2.1.10), encoded by k141_288_419 or k141_71_32.
- Acetyl-CoA + Phosphate <-> Acetyl phosphate + Coenzyme A in the cytosol. Phosphotransacetylase (EC 2.3.1.8), encoded by k141_142_52 or k141_288_312.
- Acetate + ATP <-> Acetyl phosphate + ADP in the cytosol. Acetate kinase (EC 2.7.2.1, 2.7.2.15), encoded by k141_287_319 or k141_288_313.
- Acetate + Succinyl-CoA <-> Acetyl-CoA + Succinate in the cytosol. Succinyl-CoA:acetate CoA transferase (EC 2.8.3.18), encoded by k141_300_205.
- Hydroxy ethyl Thiamin diphosphate + Lipoamide <-> S-Acetyldihydrolipoamide + Thiamine diphosphate in the cytosol. 2-alpha-Hydroxyethylthiamine diphosphate lipoamide, encoded by k141_83_32.
- Acetate + ATP + Coenzyme A -> Acetyl-CoA + AMP + Diphosphate in the cytosol. Acetyl-CoA synthetase (EC 6.2.1.1), encoded by k141_288_407.
- Acetol cytosol + H+ + Nicotinamide adenine dinucleotide phosphate - reduced -> (S)-Propane-1,2-diol + Nicotinamide adenine dinucleotide phosphate in the cytosol. Aldose reductase (acetol), encoded by k141_235_57.
- ATP [cytosol] + H2O [cytosol] + Sodium [cytosol] -> ADP [cytosol] + H+ [cytosol] + Sodium [extracellular space] + Phosphate [cytosol]. Sodium transport out via ABC system (EC 3.6.3.15, 3.6.3.7), encoded by k141_296_30 or (k141_287_3 and k141_287_4).
- H+ + Oxaloacetate -> CO2 + Pyruvate in the cytosol. Oxaloacetate decarboxylase (EC 1.1.1.38, 1.1.1.40, 4.1.1.3), encoded by k141_142_52 or k141_349_40.
- D-Lactate + Nicotinamide adenine dinucleotide <-> H+ + Nicotinamide adenine dinucleotide - reduced + Pyruvate in the cytosol. D-lactate dehydrogenase (EC 1.1.1.28), encoded by k141_33_3.
- Coenzyme A + Pyruvate -> Acetyl-CoA + Formate in the cytosol. Pyruvate formate lyase (EC 2.3.1.54), encoded by k141_24_82 or k141_344_126 or (k141_24_81 and k141_24_82).
- Coenzyme A + Flavodoxin (oxidized) - obsolete + H+ + Pyruvate -> Acetyl-CoA + CO2 + Flavodoxin (reduced) - obsolete in the cytosol. Pyruvate flavodoxin oxidoreductase (EC 1.2.7.-, 1.2.7.1), encoded by k141_253_89 or (k141_253_89 and k141_287_71).
- H+ [cytosol] + 2 Sodium [cytosol] + Oxaloacetate [cytosol] -> CO2 [cytosol] + 2 Sodium [periplasm] + Pyruvate [cytosol]. Oxaloacetate decarboxylase sodium pump, encoded by k141_349_40.
- Acetaldehyde + H+ + Nicotinamide adenine dinucleotide - reduced <-> Ethanol + Nicotinamide adenine dinucleotide in the cytosol. Alcohol dehydrogenase  reverse rxn  acetaldehyde   ethanol (EC 1.1.1.1, 1.1.1.71), encoded by k141_119_21 or k141_288_237 or k141_288_419.
- Ethanol + Nicotinamide adenine dinucleotide <-> Acetaldehyde + H+ + Nicotinamide adenine dinucleotide - reduced in the cytosol. Alcohol dehydrogenase (ethanol) (EC 1.1.1.1, 1.1.1.71), encoded by k141_119_20 or k141_119_21 or k141_288_237 or k141_288_419 or k141_71_32.
- Reduced glutathione + H+ + Methylglyoxal -> S-lactoyl-glutathione in the cytosol. MLG, encoded by k141_349_156.
- H2O + S-lactoyl-glutathione -> Reduced glutathione + 2 H+ + D-Lactate in the cytosol. SLGH, encoded by k141_296_46.